One subsystem of GEM_coregenes_L_reuteri_in_MRS (Wannesvb/2025_GEMS_syncom_vagina), a genome-scale metabolic model of an organism or community that the file does not name: 8 reactions and 4 genes.
The model file names no subsystems; reactions are grouped by the subsystem or pathway that their identifiers have in BiGG, VMH, KEGG or MetaCyc, so a group may be only a fragment of its pathway.

reaction | equation | compartment | EC | gene rule | PMID
AAAN | Acetaldehyde + Acetyl-CoA + H+ + Nicotinamide adenine dinucleotide - reduced <=> S-acetoin + Coenzyme A + Nicotinamide adenine dinucleotide | cytosol | - | - | -
3-HYDROXYBUTYRATE-DEHYDROGENASE-RXN | (R)-3-Hydroxybutanoate + Nicotinamide adenine dinucleotide <=> Acetoacetate + H+ + Nicotinamide adenine dinucleotide - reduced | cytosol | 1.1.1.30 | GCF_020784355_1_ASM2078435v1_protein_faa_WP_003669062_1 | -
Butyrate kinase | ATP + Butyrate (n-C4:0) <=> ADP + Butanoyl phosphate | cytosol | 2.7.2.7 | - | -
Phosphate butyryltransferase | Butanoyl-CoA + Phosphate <=> Butanoyl phosphate + Coenzyme A | cytosol | 2.3.1.19 | GCF_021228055_1_ASM2122805v1_protein_faa_WP_003666452_1 | -
HCO3 equilibration reaction | CO2 + H2O <=> H+ + Bicarbonate | cytosol | 4.2.1.1 | none (spontaneous) | -
Acetoin dehydrogenase | R Acetoin + Nicotinamide adenine dinucleotide => Diacetyl + H+ + Nicotinamide adenine dinucleotide - reduced | cytosol | 1.1.1.303 | GCF_000410995_1_ASM41099v1_protein_faa_WP_003674862_1 | -
ACTD_1 | Diacetyl + Nicotinamide adenine dinucleotide - reduced + H+ => R Acetoin + Nicotinamide adenine dinucleotide | cytosol | - | GCF_003174915_1_ASM317491v1_protein_faa_WP_109883433_1 | -
SAOR | Diacetyl + Nicotinamide adenine dinucleotide - reduced + H+ => S-acetoin + Nicotinamide adenine dinucleotide | cytosol | - | GCF_003174915_1_ASM317491v1_protein_faa_WP_109883433_1 | -

Subsystem: Butanoate metabolism